Butanoate metabolism in Staphylococcus epidermidis NIHLM088
Subsystem of AGORA2 Staphylococcus epidermidis NIHLM088, a genome-scale metabolic model of Staphylococcus epidermidis NIHLM088, version 2.01. It holds 5 reactions and 10 genes.

1. acetolactate decarboxylase, EC 4.1.1.5
   (S)-2-Acetolactate + H+ -> (R)-Acetoin + CO2  (cytosol)
   Genes: HMPREF9994_RS00340 or budA [WP_001830626.1]

2. acetoin dehydrogenase complex, EC 2.3.1.190
   (R)-Acetoin + CoA + NAD+ <-> Acetaldehyde + Acetyl-CoA + H+ + NADH  (cytosol)
   Genes: HMPREF9994_RS04905 and HMPREF9994_RS04910 and HMPREF9994_RS04900 and HMPREF9994_RS04915

3. R R butanediol dehydrogenase, EC 1.1.1.4
   R R 2 3 Butanediol + NAD+ <-> (R)-Acetoin + H+ + NADH  (cytosol)
   Genes: HMPREF9994_RS03185

4. acyl-CoA dehydrogenase (butanoyl-CoA), EC 1.3.8.1
   crotonoyl-CoA(4-) + H+ + NADH <-> Butanoyl-CoA + NAD+  (cytosol)
   Genes: HMPREF9994_RS02595 or WP_010959264.1

5. (S,S)-Butane-2,3-diol:NAD+ oxidoreductase, EC 1.1.1.76
   (S,S)-2,3-Butanediol + NAD+ <-> (S)-Acetoin + H+ + NADH  (cytosol)
   Genes: HMPREF9994_RS05165

Genes: HMPREF9994_RS00340, budA, HMPREF9994_RS02595, WP_010959264.1, HMPREF9994_RS04905, HMPREF9994_RS04910, HMPREF9994_RS04900, HMPREF9994_RS04915, HMPREF9994_RS03185, HMPREF9994_RS05165